Exchange/demand reaction in Salmonella enterica subsp enterica serovar Bareilly str 06 0784
Subsystem of AGORA2 Salmonella enterica subsp enterica serovar Bareilly str 06 0784, a genome-scale metabolic model of Salmonella enterica subsp enterica serovar Bareilly str 06 0784, version 2.01. It holds 228 reactions and 109 genes.

- ATP + H2O => ADP + H+ + phosphate in the cytosol. Demand for ATP, Cytosolic, no gene assigned. MetaNetX MNXR892.
- => DNA replication in the cytosol. DNA replication, encoded by B386_RS0108675 and unknown gene and B386_RS0101770 and B386_RS0109575 and B386_RS0105515 and unknown gene and B386_RS0119850 and unknown gene and (WP_000918865.1 or B386_RS0106980) and unknown genes and B386_RS0121025 and (B386_RS0121580 or WP_001281271.1) and B386_RS0113125 and unknown gene and (WP_000513581.1 or B386_RS0104075) and unknown genes and (WP_000059093.1 or B386_RS0119845) and B386_RS0106800 and (B386_RS0119860 or WP_000072047.1) and B386_RS0117335 and B386_RS0106835.
- => Protein biosynthesis in the cytosol. Protein biosynthesis, encoded by B386_RS0122600 and B386_RS0119840 and B386_RS0116425 and B386_RS0122130 and B386_RS0122540 and B386_RS0122570 and B386_RS0115865 and B386_RS0122120 and B386_RS0120550 and B386_RS0122560 and B386_RS0115645 and B386_RS0122640 and B386_RS0122115 and B386_RS0101320 and (B386_RS0101840 or B386_RS0122105) and unknown gene and B386_RS0105060 and B386_RS0121265 and B386_RS0122550 and B386_RS0122580 and B386_RS0100995 and B386_RS0105055 and B386_RS0107340 and B386_RS0122555 and B386_RS0122530 and (B386_RS0111015 or B386_RS0101845) and B386_RS0122525 and B386_RS0122565 and B386_RS0122575 and B386_RS0106975 and B386_RS0122595 and B386_RS0105490 and B386_RS0121165 and B386_RS0122085 and B386_RS0115860 and B386_RS0117950 and B386_RS0122585 and B386_RS0120975 and B386_RS0108665 and B386_RS0116775 and B386_RS0122520 and B386_RS0120745 and B386_RS0115650 and B386_RS0105065 and B386_RS0113585 and B386_RS0122590 and B386_RS0114360 and B386_RS0104485 and B386_RS0122110 and B386_RS0122545 and B386_RS0122515 and (B386_RS0108175 or B386_RS0100745) and B386_RS0105050 and B386_RS0105590 and B386_RS0122095 and unknown gene and B386_RS0116420 and unknown gene and B386_RS0101335 and B386_RS0120555 and B386_RS0113060 and B386_RS0100055 and B386_RS0105075 and B386_RS0101325 and B386_RS0111645 and B386_RS0122090 and B386_RS0120545 and B386_RS0112510 and (B386_RS0122165 or WP_001285165.1) and B386_RS0117965 and B386_RS0116150 and B386_RS0116780 and B386_RS0122535 and unknown gene and B386_RS0121125 and unknown gene and B386_RS0120750.
- => RNA transcription in the cytosol. RNA transcription, encoded by B386_RS0106950 and unknown gene and B386_RS0120540 and B386_RS0120535 and unknown gene and B386_RS0117960 and unknown gene and B386_RS0119230 and (WP_001120159.1 or B386_RS0106985) and B386_RS0122125 and (WP_000239725.1 or B386_RS0119835) and (WP_001031038.1 or B386_RS0107360) and B386_RS0118355.
Boundary reactions, cytosol, leaves the system: 4-Hydroxy-benzyl alcohol; 5-deoxyribose; 5-Methylthio-D-ribose; S-Adenosyl-4-methylthio-2-oxobutanoate; Hydroquinone; Sodium; Biotin; 5-Deoxyadenosine; [ThiS protein].
Boundary reactions, cytosol, both ways: 4,5-dihydroxy-2,3-pentanedione; Produced biomass; Peptidoglycan polymer (n-1 subunits); 5,6-Dimethylbenzimidazole; Sulfur; Thiocarboxy-[ThiS protein].
Boundary reactions, extracellular space, both ways: (S)-propane-1,2-diol; 1,5-Diaminopentane; 2-Dehydro-3-deoxy-D-gluconate; 2-Demethylmenaquinone 8; (3,4-dihydroxyphenyl)acetate; L-dopa; 4-Aminobutanoate; 5-Aminosalicylic Acid (Mesalamine); 5-Fluorouracil; 7-Aminoclonazepam; chenodeoxycholate; Acetate; N-Acetyl-5-Aminosalicylic Acid; Acetaldehyde; N-acetyl-D-glucosamine; N-Acetylisoniazid; N-acetylneuraminate; Adenine; Adenosine; Adenosylcobalamin; 2-Oxoglutarate; D-alanine; L-alanine; L-alanyl-L-aspartate; L-alanyl-L-glutamine; L-alanyl-L-glutamate; L-alanylglycine; L-alanyl-L-histidine; L-alanyl-L-leucine; L-alanyl-L-threonine; Allantoin; 7-Amino Nitrozepam; D-Arabinose; L-arabinose; Arabinotriose; Arbutin; L-arginine; L-aspartate; (R)-3-hydroxybutyrate; benzoate; Benzamide; calcium(2+); Cob(I)alamin; Cob(II)alamin; Cadmium; L-cysteinylglycine; Chloramphenicol; Cholate; Citrate; Chloride; Carbon dioxide; Co2+; L-Carnitine; cytosine; crotonobetaine; Cu2+; L-cysteine; Cytidine; Clonazepam; 2-deoxyadenosine; deoxycholic acid; Deoxycytidine; Gemcitabine; 2,2-Difluorodeoxyuridine; glycochenodeoxycholate; Deoxyguanosine; 5,6-Dihydro-5-fluorouracil; Deoxyinosine; Dimethyl sulfide; Dimethyl sulfoxide; Dopamine; 2-deoxy-D-ribose; Deoxyuridine; Ethanolamine; Ethanol; 5-Fluorocytosine; Fe2+; Fe3+; Ferrichrome; Formate; D-Fructose; L-Fucose 1-phosphate; L-fucose; Fumarate; D-Glucose 6-phosphate; D-Galactose; D-Galactarate; D-Galactonate; galactitol; D-Galacturonate; D-Glucosamine; gamma-butyrobetaine; glycolaldehyde; glycocholate; D-glucose; D-gluconate; D-glucarate(2-); D-glucuronate; L-glutamine; L-glutamate; Glycine; Glycyl-L-asparagine; Glycyl-L-aspartate; glycine betaine; Glycerol; Glycerol 3-phosphate; Gly-Cys; Glycyl-L-glutamine; Glycyl-L-glutamate; Glycylleucine; Glycyl-L-methionine; Glycylphenylalanine; Glycylproline; Glycyl-L-tyrosine; Guanosine; proton; Water; Hydrogen sulfide; Hexadecanoate (n-C16:0); Hg2+; L-histidine; Hypoxanthine; L-Idonate; L-isoleucine; Inosine; Isoniazid; potassium; D-lactate; L-lactate; L-leucine; L-lysine; L-malate; Maltose; Maltohexaose; maltotriose; D-Mannose; D-Mannose 6-phosphate; mannotriose (beta-1,4); Melibiose; methanol; D-Methionine; L-methionine; L-methionyl-L-alanine; L-methionine-R-sulfoxide; L-Methionine Sulfoxide; magnesium; Mn2+; D-Mannitol; Menaquinone 8; Sodium.
Boundary reactions, extracellular space, both ways: Nitrosochloramphenicol; Ammonium; nickel; NMN; Nitrite; Nitrate; Nitrazepam, Benzalin, Neozepam; O2; Oxaloacetate; octadecanoate (n-C18:0); Ornithine; oxalate(2-); Lead; p-Cresol; L-phenylalanine; Protoheme; hydrogenphosphate; Pimelate; (R)-Pantothenate; Propionate; Diphosphate; Phenylpropanoate; L-proline; Putrescine; Pyruvate; D-ribose; L-Rhamnose; Salicin; D-glucitol; selenate; selenite; D-serine; L-serine; Siroheme; sulfate; Spermidine; Succinate; Sucrose; Taurine; taurocholate; taurochenodeoxycholate; Taurodeoxycholic acid; Thiamin; L-threonine; Thymidine; trimethylamine; Trimethylamine N-oxide; Trehalose; L-tryptophan; thiosulfate(2-); tetradecanoate (n-C14:0); L-tyrosine; uracil; Uridine; L-valine; Xanthine; xanthosine; aldehydo-D-xylose; Zinc.

Genes: B386_RS0108675, B386_RS0101770, B386_RS0109575, B386_RS0105515, B386_RS0119850, WP_000918865.1, B386_RS0106980, B386_RS0121025, B386_RS0121580, WP_001281271.1, B386_RS0113125, WP_000513581.1, B386_RS0104075, WP_000059093.1, B386_RS0119845, B386_RS0106800, B386_RS0119860, WP_000072047.1, B386_RS0117335, B386_RS0106835, B386_RS0122600, B386_RS0119840, B386_RS0116425, B386_RS0122130, B386_RS0122540, B386_RS0122570, B386_RS0115865, B386_RS0122120, B386_RS0120550, B386_RS0122560, B386_RS0115645, B386_RS0122640, B386_RS0122115, B386_RS0101320, B386_RS0101840, B386_RS0122105, B386_RS0105060, B386_RS0121265, B386_RS0122550, B386_RS0122580, B386_RS0100995, B386_RS0105055, B386_RS0107340, B386_RS0122555, B386_RS0122530, B386_RS0111015, B386_RS0101845, B386_RS0122525, B386_RS0122565, B386_RS0122575, B386_RS0106975, B386_RS0122595, B386_RS0105490, B386_RS0121165, B386_RS0122085, B386_RS0115860, B386_RS0117950, B386_RS0122585, B386_RS0120975, B386_RS0108665, B386_RS0116775, B386_RS0122520, B386_RS0120745, B386_RS0115650, B386_RS0105065, B386_RS0113585, B386_RS0122590, B386_RS0114360, B386_RS0104485, B386_RS0122110, B386_RS0122545, B386_RS0122515, B386_RS0108175, B386_RS0100745, B386_RS0105050, B386_RS0105590, B386_RS0122095, B386_RS0116420, B386_RS0101335, B386_RS0120555, B386_RS0113060, B386_RS0100055, B386_RS0105075, B386_RS0101325, B386_RS0111645, B386_RS0122090, B386_RS0120545, B386_RS0112510, B386_RS0122165, WP_001285165.1, B386_RS0117965, B386_RS0116150, B386_RS0116780, B386_RS0122535, B386_RS0121125, B386_RS0120750, B386_RS0106950, B386_RS0120540, B386_RS0120535, B386_RS0117960, B386_RS0119230, WP_001120159.1, B386_RS0106985, B386_RS0122125, WP_000239725.1, B386_RS0119835, WP_001031038.1, B386_RS0107360, B386_RS0118355